NAD metabolism in Campylobacter coli 84 2
Subsystem of AGORA2 Campylobacter coli 84 2, a genome-scale metabolic model of Campylobacter coli 84 2, version 2.01. It holds 12 reactions and 11 genes.

- ATP + NAD+ → ADP + H+ + NADP+ in the cytosol. NAD Kinase (EC 2.7.1.23), encoded by CCO12_RS03815. Rhea 18632; KEGG R00104; MetaNetX MNXR101882.
- dTTP + NAD+ → dTDP + H+ + NADP+ in the cytosol. NAD kinase (dTTP) (EC 2.7.1.23), encoded by CCO12_RS03815. MetaNetX MNXR94325.
- ATP + H+ + NMN → NAD+ + Diphosphate in the cytosol. nicotinamide-nucleotide adenylyltransferase (EC 2.7.7.1, 2.7.7.18), encoded by CCO12_RS02350. Rhea 21363; KEGG R00137; MetaNetX MNXR95841.
- ADP + H+ + NMN → ATP + N-Ribosylnicotinamide in the cytosol. NMN phosphatase (EC 3.1.3.2), encoded by CCO12_RS04735. MetaNetX MNXR4644.
- phosphate + N-Ribosylnicotinamide ⇌ H+ + Nicotinamide + alpha-D-Ribose 1-phosphate in the cytosol. Purine-Nucleoside Phosphorylase (EC 2.4.2.-, 2.4.2.1), encoded by FOC43_RS07225. KEGG R02294; MetaNetX MNXR103048.
- H2O + Nicotinamide → Nicotinate + Ammonium in the cytosol. nicotinamidase (EC 3.5.1.19), encoded by CCO12_RS04935. MetaNetX MNXR83458.
- H+ + Nicotinate + 5-Phospho-alpha-D-ribose 1-diphosphate → Nicotinate D-ribonucleotide + Diphosphate in the cytosol. NAPRTase (EC 2.4.2.11), encoded by WP_002793704.1 or CCO12_RS00405 or FOC43_RS00735. MetaNetX MNXR101910.
- ATP + H+ + Nicotinate D-ribonucleotide → Deamino-NAD+ + Diphosphate in the cytosol. Nicotinate-Nucleotide Adenylyltransferase (EC 2.7.7.1, 2.7.7.18), encoded by 887287.3.1210_4.peg. Rhea 22863; KEGG R03005; MetaNetX MNXR101978.
- ATP + Deamino-NAD+ + Ammonium → AMP + H+ + NAD+ + Diphosphate in the cytosol. NAD synthase (nh3) (EC 6.3.1.5, 6.3.5.1), encoded by 887287.3.374.peg. Rhea 21191; KEGG R00189; MetaNetX MNXR101897.
- ATP + Deamino-NAD+ + L-glutamine + H2O → AMP + L-glutamate + H+ + NAD+ + Diphosphate in the cytosol. NAD Synthase (Glutamine-Hydrolysing) (EC 6.3.5.1), encoded by purS. Rhea 24387; KEGG R00257; MetaNetX MNXR97678.
- 5,6-Dimethylbenzimidazole + Nicotinate D-ribonucleotide → N1-(5-Phospho-alpha-D-ribosyl)-5,6-dimethylbenzimidazole + H+ + Nicotinate in the cytosol. Nicotinate-nucleotide dimethylbenzimidazole phosphoribosyltransferase (EC 2.4.2.21), no gene assigned. MetaNetX MNXR3837.
- H+ + Nicotinate + alpha-D-Ribose 1-phosphate ⇌ Nicotinate D-ribonucleoside + phosphate in the cytosol. nucleotide phosphatase (EC 2.4.2.1), encoded by FOC43_RS07225. MetaNetX MNXR3856.